ec042 (PaulineGHG/aucomana): glycine biosynthesis II
Organism: an organism or community that the file does not name
3 reactions and 6 genes.

- glycine + H+ + a [glycine-cleavage complex H protein] N6-[(R)-lipoyl]-L-lysine <-> a [glycine-cleavage complex H protein] N6-aminomethyldihydrolipoyl-L-lysine + CO2 in the cytosol. glycine cleavage system H protein, encoded by (EC042_3114) or (EC042_3116) or (EC042_3115).
- a [glycine-cleavage complex H protein] N6-aminomethyldihydrolipoyl-L-lysine + a tetrahydrofolate <-> a [glycine-cleavage complex H protein] N6-dihydrolipoyl-L-lysine + a 5,10-methylenetetrahydrofolate + ammonium in the cytosol. glycine cleavage system H protein, encoded by (EC042_3114) or (EC042_3116) or (EC042_3115).
- a [glycine-cleavage complex H protein] N6-dihydrolipoyl-L-lysine + NAD+ <-> a [glycine-cleavage complex H protein] N6-[(R)-lipoyl]-L-lysine + NADH + H+ in the cytosol. glycine cleavage system H protein, encoded by (EC042_3114) or (EC042_3115) or (EC042_3116) or (EC042_4104 and EC042_0115) or (EC042_0112).